Results_151012_ethanol_0.25_iMM904_NADcorrected_1127_FTHFLm_g_m_n_c (tlawrence3/Tasmanian-Devil): Glutamate metabolism
Organism: Saccharomyces cerevisiae S288C
6 reactions and 6 genes.
The model file names no subsystems; reactions are grouped by the subsystem or pathway that their identifiers have in BiGG, VMH, KEGG or MetaCyc, so a group may be only a fragment of its pathway.

reaction | equation | compartment | EC | gene rule | PMID
R_GLUN: Glutaminase | L_Glutamine => L_Glutamate | cytosol | 1.4.1.13, 1.4.7.1, 3.5.1.2 | - | -
R_GLUDC: Glutamate Decarboxylase | L_Glutamate => 4_Aminobutanoate + CO2 | cytosol | 4.1.1.15 | GAD1 | -
R_GLUDxi: Glutamate dehydrogenase  NAD | L_Glutamate => 2_Oxoglutarate | cytosol | 1.4.1.2, 1.4.1.3, 1.4.1.4 | GDH2 | -
R_P5CDm: 1 pyrroline 5 carboxylate dehydrogenase  mitochondrial | 1 Pyrroline 5 carboxylate => L_Glutamate | mitochondrion | 1.2.1.88, 1.5.1.12 | - | -
R_CHTNS: Chitin synthase | UDP N acetyl D galactosamine => Chitin monomer + UMP | cytosol | - | CHS1 or CHS2 or CHS3 | -
R_UDPACGLP: UDP N acetylglucosamine diphosphorylase | N Acetyl D glucosamine 1 phosphate + UMP <=> UDP N acetyl D galactosamine | cytosol | 2.7.7.23 | QRI1 | -

Genes: CHS1, CHS2, CHS3, GAD1, GDH2, QRI1